One subsystem of new_model_v2 (LewisLabUCSD/celegans_reconciliation), a genome-scale metabolic model of an organism or community that the file does not name: 11 reactions and 52 genes.

- ATP + D-Glucosamine → ADP + H+ + D-Glucosamine 6-phosphate in the cytosol. ATP:D-glucosamine 6-phosphotransferase, encoded by F14B4.2 or H25P06.1 or Y77E11A.1.
- H2O + D-Glucosamine 6-phosphate → D-Fructose 6-phosphate + Ammonium in the cytosol. D-glucosamine-6-phosphate aminohydrolase (ketol isomerizing), encoded by T03F6.3.
- Acetyl-CoA + D-Glucosamine 6-phosphate → H+ + CoA + N-Acetyl-D-glucosamine 6-phosphate in the cytosol. acetyl-CoA:D-glucosamine-6-phosphate N-acetyltransferase, encoded by B0024.12 or T23G11.2.
- H2O + N-Acetyl-D-glucosamine 6-phosphate → Acetate + D-Glucosamine 6-phosphate in the cytosol. N-Acetyl-D-glucosamine-6-phosphate amidohydrolase, encoded by F59B2.3.
- N-Acetyl-D-glucosamine 6-phosphate ⇌ N-Acetyl-D-glucosamine 1-phosphate in the cytosol. N-Acetyl-D-glucosamine 1-phosphate 1,6-phosphomutase, encoded by F21D5.1.
- H+ + UTP + N-Acetyl-D-glucosamine 1-phosphate ⇌ Diphosphate + UDP-N-acetyl-D-glucosamine in the cytosol. UTP:N-acetyl-alpha-D-glucosamine-1-phosphate uridylyltransferase, encoded by C36A4.4 or K06B9.2.
- UDP-N-acetyl-D-glucosamine → H+ + UDP + Chitin (monomer) in the cytosol. UDP-N-acetyl-D-glucosamine:chitin 4-beta-N-acetylglucosaminyl-transferase, encoded by T25G3.2 or F48A11.1.
- H2O + Chitin (monomer) → N-Acetyl-D-glucosamine in the cytosol. [1,4-(N-Acetyl-beta-D-glucosaminyl)]n glycanohydrolase, encoded by C08B6.4 or C45E5.3 or R09D1.14 or R10D12.15 or T05H4.7 or T19H5.6 or T26F2.1 or C08H9.4 or C08H9.41 or C08H9.42 or C08H9.43 or C08H9.45 or C08H9.46 or C08H9.47 or C08H9.48 or C08H9.49 or C08H9.6 or C08H9.60 or C08H9.61 or C08H9.62 or C08H9.63 or C08H9.64 or C08H9.65 or C08H9.67 or C08H9.68 or C08H9.7 or C08H9.10 or C08H9.11 or C08H9.12 or C08H9.13 or C08H9.14 or ZK938.6 or C04F6.3 or T13H5.3 or Y22D7AL.14 or F07G11.9 or T01C4.1.
- ATP + N-Acetyl-D-glucosamine → ADP + H+ + N-Acetyl-D-glucosamine 6-phosphate in the cytosol. ATP:N-acetyl-D-glucosamine 6-phosphotransferase, encoded by W06B4.2.
- UDPglucose → H2O + UDP-4-keto-6-deoxy-D-glucose in the cytosol. UDP-glucose 4,6-hydro-lyase (UDP-4-dehydro-6-deoxy-D-glucose-forming), encoded by C01F1.3.
- UDP-4-keto-6-deoxy-D-glucose → in the cytosol. UDP-D-xylose demand, encoded by NA.

Subsystem: Amino sugar and nucleotide sugar metabolism